Citrate cycle (TCA cycle) in Yarrowia lipolytica
Subsystem of Genome-scale model of Yarrowia lipolytica W29 (yhong075-sketch/iyali26_gem), a genome-scale metabolic model of Yarrowia lipolytica. It holds 17 reactions and 23 genes.

1. citrate to cis-aconitate(3-) (R238), EC 4.2.1.4, 4.2.1.-
   citrate <-> H2O + cis-aconitate  (mitochondria)
   Genes: YALI1_D11984g [YALI1D11984g] or YALI1_E17935g [YALI1E17935g]

2. spontaneous cis-aconitate(3-) to trans-aconitate (R735), EC 5.3.3.7
   cis-aconitate <-> trans-aconitate + 3 H+_p+1  (mitochondria)

3. citrate to cis-aconitate(3-), cytoplasmic (R239), EC 4.2.1.4, 4.2.1.-
   citrate <-> H2O + cis-aconitate  (cytoplasm)
   Genes: YALI1_D11984g [YALI1D11984g]

4. spontaneous cis-aconitate(3-) to trans-aconitate (R736), EC 5.3.3.7
   cis-aconitate <-> trans-aconitate + 3 H+_p+1  (cytoplasm)

5. pyruvate carboxylase (R690), EC 6.4.1.1
   pyruvate + ATP + bicarbonate + H+_p+1 -> phosphate + ADP + oxaloacetate  (cytoplasm)
   Genes: YALI1_C33152g [YALI1C33152g] or COBRAProtein153 [YALI1E08620g]

6. fumarase, cytoplasmic (R315), EC 4.2.1.2
   H2O + fumarate <-> (S)-malate  (cytoplasm)
   Genes: YALI1_C09033g [YALI1C09033g]

7. isocitrate dehydrogenase (NAD+) (R487), EC 1.1.1.41
   NAD + isocitrate -> NADH + CO2 + 2-oxoglutarate  (mitochondria)
   Genes: YALI1_E06015g [YALI1E06015g] and YALI1_D08082g [YALI1D08082g]

8. oxoglutarate dehydrogenase (lipoamide) (R614), EC 1.2.4.2, 1.8.1.4, 2.3.1.61
   2-oxoglutarate + lipoamide -> CO2 + S(8)-succinyldihydrolipoamide  (mitochondria)
   Genes: COBRAProtein548 [YALI1E39693g] and YALI1_E20192g [YALI1E20192g] and YALI1_D26360g [YALI1D26360g]

9. oxoglutarate dehydrogenase (dihydrolipoamide S-succinyltransferase) (R613), EC 2.3.1.61, 1.8.1.4
   CoA + S(8)-succinyldihydrolipoamide -> succinyl-CoA + dihydrolipoamide  (mitochondria)
   Genes: COBRAProtein548 [YALI1E39693g] and YALI1_E20192g [YALI1E20192g] and YALI1_D26360g [YALI1D26360g]

10. succinate-CoA ligase (ADP-forming) (R741), EC 6.2.1.5
   phosphate + succinyl-CoA + ADP <-> ATP + CoA + succinate  (mitochondria)
   Genes: YALI1_D05873g [YALI1D05873g] and COBRAProtein458 [YALI1E28575g]

11. succinate dehydrogenase (ubiquinone-9) (R740), EC 1.3.5.1
   ubiquinone-9 + succinate <-> ubiquinol-9 + fumarate  (mitochondria)
   Genes: YALI1_A14721g [YALI1A14721g] and YALI1_D14260g [YALI1D14260g] and YALI1_E35082g [YALI1E35082g] and YALI1_D30256g [YALI1D30256g]

12. fumarase (R314), EC 4.2.1.2
   H2O + fumarate <-> (S)-malate  (mitochondria)
   Genes: YALI1_C09033g [YALI1C09033g]

13. isocitrate dehydrogenase (R1385), EC 1.1.1.42
   NADP(+)_C21H28N7O17P3 + isocitrate <-> CO2 + NADPH + 2-oxoglutarate  (mitochondria)
   Genes: YALI1_F06197g [YALI1F06197g]

14. isocitrate dehydrogenase (NADP) (R488), EC 1.1.1.42
   NADP(+)_C21H28N7O17P3 + isocitrate -> NADPH + 2-oxoglutarate + CO2  (cytoplasm)
   Genes: YALI1_F06197g [YALI1F06197g]

15. isocitrate dehydrogenase (NADP+), peroxisomal (R489), EC 1.1.1.42
   isocitrate + NADP(+)_C21H28N7O17P3 -> 2-oxoglutarate + CO2 + NADPH  (peroxisome)
   Genes: YALI1_F06197g [YALI1F06197g]

16. pyruvate dehydrogenase (R693), EC 1.2.4.1, 1.8.1.4, 2.3.1.12
   pyruvate + NAD + CoA -> NADH + CO2 + acetyl-CoA  (mitochondria)
   Genes: COBRAProtein598 [YALI1E31947g] and YALI1_F27556g [YALI1F27556g] and YALI1_D26360g [YALI1D26360g] and YALI1_B13179g [YALI1B13179g] and YALI1_D30618g [YALI1D30618g]

17. ATP-citrate lyase (R1894), EC 2.3.3.8
   CoA + ATP + citrate -> phosphate + acetyl-CoA + ADP + oxaloacetate  (cytoplasm)
   Genes: COBRAProtein953 [YALI1E41315g] or YALI1_D32268g [YALI1D32268g]